Pentose and glucuronate interconversions - Streptococcus suis P1/7 (serotype 2)
KEGG pathway ssi00040
Organism: Streptococcus suis P1/7 (serotype 2) (Prokaryotes > Bacteria > Bacilli > Streptococcus)
Genes are placed on KEGG's reference pathway by orthology. The organism may not use every step.
Class: Metabolism > Carbohydrate metabolism

Reactions:
  beta-D-Glucuronoside => D-Glucuronate. H2O + beta-D-Glucuronoside <=> D-Glucuronate + Alcohol (R01478, EC 3.2.1.31). Catalysed by beta-glucuronidase: uidA (SSU1006).
  D-Glucose 1-phosphate => UDP-glucose. UTP + D-Glucose 1-phosphate <=> Diphosphate + UDP-glucose (R00289, EC 2.7.7.9). Catalysed by UTP--glucose-1-phosphate uridylyltransferase: hasC (SSU1828).
  D-Glucuronate <=> D-Fructuronate (R01482, EC 5.3.1.12). Catalysed by glucuronate isomerase: uxaC (SSU1003).
  D-Mannonate <=> 2-Dehydro-3-deoxy-D-gluconate. D-Mannonate <=> 2-Dehydro-3-deoxy-D-gluconate + H2O (R05606, EC 4.2.1.8). Catalysed by mannonate dehydratase: uxuA (SSU1002).
  D-Galacturonate <=> D-Tagaturonate (R01983, EC 5.3.1.12). Catalysed by glucuronate isomerase: uxaC.
  3-Dehydro-L-gulonate 6-phosphate => L-Xylulose 5-phosphate. 3-Dehydro-L-gulonate 6-phosphate + H+ <=> L-Xylulose 5-phosphate + CO2 (R07125, EC 4.1.1.85). Catalysed by 3-dehydro-L-gulonate-6-phosphate decarboxylase: SSU1845.
  D-Ribulose 5-phosphate <=> D-Xylulose 5-phosphate (R01529, EC 5.1.3.1). Catalysed by ribulose-phosphate 3-epimerase: rpe (SSU1785).
  L-Ribulose 5-phosphate <=> L-Xylulose 5-phosphate (R03244, EC 5.1.3.22). Catalysed by L-ribulose-5-phosphate 3-epimerase: SSU1844.
  L-Ribulose 5-phosphate <=> D-Xylulose 5-phosphate (R05850, EC 5.1.3.4). Catalysed by L-ribulose-5-phosphate 4-epimerase: SSU1843.
